Mada106 (Talon-Jost/SynCom): benzoyl-CoA degradation I (aerobic)
Organism: an organism or community that the file does not name
42 reactions and 4 genes.

1. Succinyl-CoA:acetyl-CoA C-acyltransferase (rxn00598_c0), EC 2.3.1.9, 2.3.1.16
   CoA + 3-Oxoadipyl-CoA => Acetyl-CoA + Succinyl-CoA  (cytosol)
   Genes: gnl_DSMZ_unitig_0_quiver_consensus_1456255_1457514 or gnl_DSMZ_unitig_0_quiver_consensus_2229361_2230407

2. (S)-3-Hydroxybutanoyl-CoA:NAD+ oxidoreductase (rxn01451_c0), EC 1.1.1.35
   NAD + (S)-3-Hydroxybutyryl-CoA <=> H+ + NADH + Acetoacetyl-CoA  (cytosol)
   Genes: gnl_DSMZ_unitig_0_quiver_consensus_41105_43258

3. 3-Hydroxypropionyl-CoA hydro-lyase (rxn02181_c0), EC 4.2.1.17
   3-Hydroxypropanoyl-CoA <=> H2O + Acrylyl-CoA  (cytosol)
   Genes: gnl_DSMZ_unitig_0_quiver_consensus_41105_43258 or gnl_DSMZ_unitig_0_quiver_consensus_695741_694884

4. 3-Hydroxyisopentyl-CoA hydro-lyase (rxn02888_c0), EC 4.2.1.17
   3-Hydroxyisovaleryl-CoA <=> H2O + H+ + Dimethylacryloyl-CoA  (cytosol)
   Genes: gnl_DSMZ_unitig_0_quiver_consensus_41105_43258

5. (S)-3-Hydroxydodecanoyl-CoA hydro-lyase (rxn02911_c0), EC 4.2.1.17
   (S)-3-Hydroxydodecanoyl-CoA <=> H2O + (2E)-Dodecenoyl-CoA  (cytosol)
   Genes: gnl_DSMZ_unitig_0_quiver_consensus_41105_43258

6. (2S,3S)-3-Hydroxy-2-methylbutanoyl-CoA hydro-liase (rxn02934_c0), EC 4.2.1.17
   2-methyl-3-hydroxy-butyryl-CoA <=> H2O + Tiglyl-CoA  (cytosol)
   Genes: gnl_DSMZ_unitig_0_quiver_consensus_41105_43258

7. Enoyl-CoA-hydratase-1 (rxn13450_c0), EC 4.2.1.17
   H2O + H+ + Tiglyl-CoA <=> 3-Hydroxy-2-methyl-butyryl-CoA  (cytosol)
   Genes: gnl_DSMZ_unitig_0_quiver_consensus_41105_43258

8. (S)-3-Hydroxyisobutyryl-CoA hydro-lyase (rxn02949_c0), EC 4.2.1.17
   H2O + Methacrylyl-CoA <=> (S)-3-Hydroxyisobutyryl-CoA  (cytosol)
   Genes: gnl_DSMZ_unitig_0_quiver_consensus_41105_43258

9. (S)-3-Hydroxyhexadecanoyl-CoA:NAD+ oxidoreductase (rxn03239_c0), EC 1.1.1.35
   NAD + (S)-3-Hydroxyhexadecanoyl-CoA <=> H+ + NADH + 3-Oxopalmitoyl-CoA  (cytosol)
   Genes: gnl_DSMZ_unitig_0_quiver_consensus_41105_43258

10. (S)-3-Hydroxyhexadecanoyl-CoA hydro-lyase (rxn03240_c0), EC 4.2.1.17
   (S)-3-Hydroxyhexadecanoyl-CoA <=> H2O + (2E)-Hexadecenoyl-CoA  (cytosol)
   Genes: gnl_DSMZ_unitig_0_quiver_consensus_41105_43258

11. (S)-3-Hydroxydodecanoyl-CoA:NAD+ oxidoreductase (rxn03242_c0), EC 1.1.1.35
   NAD + (S)-3-Hydroxydodecanoyl-CoA <=> H+ + NADH + 3-Oxododecanoyl-CoA  (cytosol)
   Genes: gnl_DSMZ_unitig_0_quiver_consensus_41105_43258

12. (S)-Hydroxydecanoyl-CoA:NAD+ oxidoreductase (rxn03244_c0), EC 1.1.1.35
   NAD + (S)-Hydroxydecanoyl-CoA <=> H+ + NADH + 3-Oxodecanoyl-CoA  (cytosol)
   Genes: gnl_DSMZ_unitig_0_quiver_consensus_41105_43258

13. (S)-Hydroxydecanoyl-CoA hydro-lyase (rxn03245_c0), EC 4.2.1.17
   (S)-Hydroxydecanoyl-CoA <=> H2O + (2E)-Decenoyl-CoA  (cytosol)
   Genes: gnl_DSMZ_unitig_0_quiver_consensus_41105_43258

14. (S)-Hydroxyoctanoyl-CoA:NAD+ oxidoreductase (rxn03246_c0), EC 1.1.1.35
   NAD + (S)-Hydroxyoctanoyl-CoA <=> H+ + NADH + 3-Oxooctanoyl-CoA  (cytosol)
   Genes: gnl_DSMZ_unitig_0_quiver_consensus_41105_43258

15. (S)-Hydroxyoctanoyl-CoA hydro-lyase (rxn03247_c0), EC 4.2.1.17
   (S)-Hydroxyoctanoyl-CoA <=> H2O + (2E)-Octenoyl-CoA  (cytosol)
   Genes: gnl_DSMZ_unitig_0_quiver_consensus_41105_43258

16. (S)-Hydroxyhexanoyl-CoA:NAD+ oxidoreductase (rxn03249_c0), EC 1.1.1.35
   NAD + (S)-Hydroxyhexanoyl-CoA <=> H+ + NADH + 3-Oxohexanoyl-CoA  (cytosol)
   Genes: gnl_DSMZ_unitig_0_quiver_consensus_41105_43258

17. (S)-Hydroxyhexanoyl-CoA hydro-lyase (rxn03250_c0), EC 4.2.1.17
   (S)-Hydroxyhexanoyl-CoA <=> H2O + (2E)-Hexenoyl-CoA  (cytosol)
   Genes: gnl_DSMZ_unitig_0_quiver_consensus_41105_43258

18. 3alpha,7alpha,24-trihydroxy-5beta-cholestanoyl-CoA:NAD+ oxidoreductase (rxn03287_c0), EC 1.1.1.35
   NAD + 3alpha,7alpha,24-Trihydroxy-5beta-cholestanoyl-CoA <=> H+ + NADH + 3alpha,7alpha-Dihydroxy-5beta-24-oxocholestanoyl-CoA  (cytosol)
   Genes: gnl_DSMZ_unitig_0_quiver_consensus_41105_43258

19. 3alpha,7alpha,12alpha,24-tetrahydroxy-5beta-cholestanoyl-CoA:NAD+ oxidoreductase (rxn03289_c0), EC 1.1.1.35
   NAD + 3alpha,7alpha,12alpha,24-Tetrahydroxy-5beta-cholestanoyl-CoA <=> H+ + NADH + 3alpha,7alpha,12alpha-Trihydroxy-5beta-24-oxocholestanoyl-CoA  (cytosol)
   Genes: gnl_DSMZ_unitig_0_quiver_consensus_41105_43258

20. 3alpha,7alpha,12alpha,24-tetrahydroxy-5beta-cholestanoyl-CoA:NAD+ oxidoreductase (rxn15495_c0), EC 1.1.1.35
   NAD + (24R,25R)-3alpha,7alpha,12alpha,24-Tetrahydroxy-5beta-cholestan-26- oyl-CoA <=> H+ + NADH + 3alpha,7alpha,12alpha-Trihydroxy-5beta-24-oxocholestanoyl-CoA  (cytosol)
   Genes: gnl_DSMZ_unitig_0_quiver_consensus_41105_43258

21. (3S)-3-Hydroxyacyl-CoA:NAD+ oxidoreductase (rxn03860_c0), EC 1.1.1.35
   NAD + (Hydroxymethylphenyl)succinyl-CoA <=> H+ + NADH + Benzoylsuccinyl-CoA  (cytosol)
   Genes: gnl_DSMZ_unitig_0_quiver_consensus_41105_43258

22. cis-2-Methyl-5-isopropylhexa-2,5-dienoyl-CoA hydro-lyase (rxn04274_c0), EC 4.2.1.17
   H2O + cis-2-Methyl-5-isopropylhexa-2,5-dienoyl-CoA <=> 3-Hydroxy-2,6-dimethyl-5-methylene-heptanoyl-CoA  (cytosol)
   Genes: gnl_DSMZ_unitig_0_quiver_consensus_41105_43258

23. trans-2-Methyl-5-isopropylhexa-2,5-dienoyl-CoA hydro-lyase (rxn04275_c0), EC 4.2.1.17
   H2O + trans-2-Methyl-5-isopropylhexa-2,5-dienoyl-CoA <=> 3-Hydroxy-2,6-dimethyl-5-methylene-heptanoyl-CoA  (cytosol)
   Genes: gnl_DSMZ_unitig_0_quiver_consensus_41105_43258

24. (S)-3-hydroxyacyl-CoA:NAD+ oxidoreductase (rxn04750_c0), EC 1.1.1.35
   H+ + NADH + 3-Oxoadipyl-CoA => NAD + (3S)-3-Hydroxyadipyl-CoA  (cytosol)
   Genes: gnl_DSMZ_unitig_0_quiver_consensus_41105_43258

25. (3S)-3-hydroxyacyl-CoA hydro-lyase (rxn04751_c0), EC 4.2.1.17
   H2O + 5-Carboxy-2-pentenoyl-CoA <=> H+ + (3S)-3-Hydroxyadipyl-CoA  (cytosol)
   Genes: gnl_DSMZ_unitig_0_quiver_consensus_41105_43258

26. (3S)-3-Hydroxyacyl-CoA:NAD+ oxidoreductase (rxn06037_c0), EC 1.1.1.35
   NAD + (S)-3-Hydroxyacyl-CoA <=> H+ + NADH + 3-Oxoacyl-CoA  (cytosol)
   Genes: gnl_DSMZ_unitig_0_quiver_consensus_41105_43258

27. (3S)-3-Hydroxyacyl-CoA hydro-lyase (rxn06216_c0), EC 4.2.1.17
   (S)-3-Hydroxyacyl-CoA <=> H2O + trans-2-Enoyl-CoA  (cytosol)
   Genes: gnl_DSMZ_unitig_0_quiver_consensus_41105_43258

28. (3R)-3-Hydroxyacyl-CoA hydro-lyase (rxn06347_c0), EC 4.2.1.17
   (R)-3-Hydroxyacyl-CoA <=> H2O + cis-2,3-Dehydroacyl-CoA  (cytosol)
   Genes: gnl_DSMZ_unitig_0_quiver_consensus_41105_43258

29. (S)-3-Hydroxytetradecanoyl-CoA:NAD+ oxidoreductase (rxn06777_c0), EC 1.1.1.35
   H+ + NADH + 3-Oxotetradecanoyl-CoA => NAD + (S)-3-Hydroxytetradecanoyl-CoA  (cytosol)
   Genes: gnl_DSMZ_unitig_0_quiver_consensus_41105_43258

30. (S)-3-Hydroxytetradecanoyl-CoA hydro-lyase (rxn03241_c0), EC 4.2.1.17
   (S)-3-Hydroxytetradecanoyl-CoA <=> H2O + (2E)-Tetradecenoyl-CoA  (cytosol)
   Genes: gnl_DSMZ_unitig_0_quiver_consensus_41105_43258

31. rxn07679 (rxn07679_c0), EC 4.2.1.17
   3-Hydroxy-OPC8-CoA <=> H2O + trans-2-Enoyl-OPC8-CoA  (cytosol)
   Genes: gnl_DSMZ_unitig_0_quiver_consensus_41105_43258

32. rxn07680 (rxn07680_c0), EC 1.1.1.35
   NAD + 3-Hydroxy-OPC8-CoA <=> H+ + NADH + 3-Oxo-OPC8-CoA  (cytosol)
   Genes: gnl_DSMZ_unitig_0_quiver_consensus_41105_43258

33. rxn07683 (rxn07683_c0), EC 4.2.1.17
   3-Hydroxy-OPC6-CoA <=> H2O + trans-2-Enoyl-OPC6-CoA  (cytosol)
   Genes: gnl_DSMZ_unitig_0_quiver_consensus_41105_43258

34. rxn07684 (rxn07684_c0), EC 1.1.1.35
   NAD + 3-Hydroxy-OPC6-CoA <=> H+ + NADH + 3-Oxo-OPC6-CoA  (cytosol)
   Genes: gnl_DSMZ_unitig_0_quiver_consensus_41105_43258

35. rxn07687 (rxn07687_c0), EC 4.2.1.17
   3-Hydroxy-OPC4-CoA <=> H2O + trans-2-Enoyl-OPC4-CoA  (cytosol)
   Genes: gnl_DSMZ_unitig_0_quiver_consensus_41105_43258

36. rxn07688 (rxn07688_c0), EC 1.1.1.35
   NAD + 3-Hydroxy-OPC4-CoA <=> H+ + NADH + 3-Oxo-OPC4-CoA  (cytosol)
   Genes: gnl_DSMZ_unitig_0_quiver_consensus_41105_43258

37. 3-hydroxy-5-methylhex-4-enoyl-CoA hydro-lyase (rxn07882_c0), EC 4.2.1.17
   H2O + (2E)-5-Methylhexa-2,4-dienoyl-CoA <=> 3-Hydroxy-5-methylhex-4-enoyl-CoA  (cytosol)
   Genes: gnl_DSMZ_unitig_0_quiver_consensus_41105_43258

38. 3-hydroxy-5-methylhex-4-enoyl-CoA:NAD+ oxidoreductase (rxn07883_c0), EC 1.1.1.35
   NAD + 3-Hydroxy-5-methylhex-4-enoyl-CoA <=> H+ + NADH + 5-Methyl-3-oxo-4-hexenoyl-CoA  (cytosol)
   Genes: gnl_DSMZ_unitig_0_quiver_consensus_41105_43258

39. 3-hydroxyacyl-CoA dehydratase (3-hydroxyoctadecanoyl-CoA) (rxn08413_c0), EC 4.2.1.17
   (S)-3-Hydroxyoctadecanoyl-CoA <=> H2O + (2E)-Octadecenoyl-CoA  (cytosol)
   Genes: gnl_DSMZ_unitig_0_quiver_consensus_41105_43258

40. 3-hydroxyacyl-CoA dehydrogenase (3-oxooctadecanoyl-CoA) (rxn08700_c0), EC 1.1.1.35
   NAD + (S)-3-Hydroxyoctadecanoyl-CoA => H+ + NADH + 3-Oxostearoyl-CoA  (cytosol)
   Genes: gnl_DSMZ_unitig_0_quiver_consensus_41105_43258

41. Enoyl-CoA hydratase (rxn11152_c0), EC 4.2.1.17
   H2O + H+ + Methacrylyl-CoA <=> 3-Hydroxyisobutyryl-CoA  (cytosol)
   Genes: gnl_DSMZ_unitig_0_quiver_consensus_41105_43258

42. 3-Hydroxy-2-methylpropanoate:NAD+ oxidoreductase (rxn15510_c0), EC 1.1.1.35
   NAD + (2R)-3-hydroxy-2-methylpropanoate <=> H+ + NADH + (2S)-2-methyl-3-oxopropanoate  (cytosol)
   Genes: gnl_DSMZ_unitig_0_quiver_consensus_41105_43258